crocetin esters biosynthesis in an organism or community that the file does not name
Subsystem of metaCycRxns (SysBioChalmers/RAVEN), a genome-scale metabolic model of an organism or community that the file does not name. It holds 6 reactions.

1. UDP-glucose:crocetin 8-O-D-glucosyltransferase (RXN-8471), EC 2.4.1.271
   UDP-glucose + Crocetin -> 1-O-[(2E,4E,6E,8E,10E,12E,14E)-15-carboxylato-2,6,11-trimethylhexadeca-2,4,6,8,10,12,14-heptaenoyl]-beta-D-glucopyranose + UDP
   Evidence: PMID 15605174

2. UDP-glucose:beta-D-glucosylcrocetin 8'-O-D-glucosyltransferase (RXN-8473), EC 2.4.1.271
   UDP-glucose + 1-O-[(2E,4E,6E,8E,10E,12E,14E)-15-carboxylato-2,6,11-trimethylhexadeca-2,4,6,8,10,12,14-heptaenoyl]-beta-D-glucopyranose -> Bis(beta-D-glucosyl) crocetin + UDP
   Evidence: PMID 15605174

3. RXN-8474, EC 2.4.1.330
   UDP-glucose + Bis(beta-D-glucosyl) crocetin -> trans-Crocetin (beta-D-glucosyl) (beta-D-gentibiosyl) ester + H+ + UDP

4. RXN-8476, EC 2.4.1.330
   UDP-glucose + trans-Crocetin (beta-D-glucosyl) (beta-D-gentibiosyl) ester -> Crocin + H+ + UDP

5. RXN-8472, EC 2.4.1.330
   UDP-glucose + 1-O-[(2E,4E,6E,8E,10E,12E,14E)-15-carboxylato-2,6,11-trimethylhexadeca-2,4,6,8,10,12,14-heptaenoyl]-beta-D-glucopyranose -> 1-O-[(2E,4E,6E,8E,10E,12E,14E)-15-carboxylato-2,6,11-trimethylhexadeca-2,4,6,8,10,12,14-heptaenoyl]-6-O-beta-D-glucopyranosyl-beta-D-glucopyranose + H+ + UDP

6. gentiobiosyl crocetin glucosyltransferase (RXN-8475), EC 2.4.1.271
   UDP-glucose + 1-O-[(2E,4E,6E,8E,10E,12E,14E)-15-carboxylato-2,6,11-trimethylhexadeca-2,4,6,8,10,12,14-heptaenoyl]-6-O-beta-D-glucopyranosyl-beta-D-glucopyranose -> trans-Crocetin (beta-D-glucosyl) (beta-D-gentibiosyl) ester + UDP
   Evidence: PMID 15605174